Secondary bile acid biosynthesis - Arthrobacter sp. Helios
KEGG pathway artl00121
Organism: Arthrobacter sp. Helios (Prokaryotes > Bacteria > Actinomycetota > Arthrobacter)
Derived from the reference map by orthology, which does not show that the pathway is active here.
Only part of this genome's gene assignments is listed here.
Class: Metabolism > Lipid metabolism

Genes:
* bsh (ArtHe_13485): choloylglycine hydrolase [K01442; EC 3.5.1.24]
